A KEGG organism pathway
Organism: Geobacillus zalihae (Prokaryotes > Bacteria > Bacilli > Geobacillus) (part 2 of 2)
Projected from a reference pathway through KEGG orthologs, so not all of it need apply to this organism.

[Reaction sequence 15]
Step 5: Cobalt-factor III => Cobalt-precorrin 4. S-Adenosyl-L-methionine + Cobalt-factor III + Reduced acceptor <=> S-Adenosyl-L-homocysteine + Cobalt-precorrin 4 + Acceptor (R11580, EC 2.1.1.272). Catalysed by cobalt-factor III methyltransferase: cobJ (IC807_05185).
Step 6: Cobalt-precorrin 4 => Cobalt-precorrin 5A. Cobalt-precorrin 4 + S-Adenosyl-L-methionine <=> Cobalt-precorrin 5A + S-Adenosyl-L-homocysteine (R05810, EC 2.1.1.271). Catalysed by precorrin-4/cobalt-precorrin-4 C11-methyltransferase: cobM (IC807_05150).
Step 7: Cobalt-precorrin 5A => Cobalt-precorrin 5B. Cobalt-precorrin 5A + H2O <=> Cobalt-precorrin 5B + Acetaldehyde (R07772, EC 3.7.1.12). Catalysed by cobalt-precorrin 5A hydrolase: IC807_05145.
Step 8: Cobalt-precorrin 5B => Cobalt-precorrin 6. Cobalt-precorrin 5B + S-Adenosyl-L-methionine <=> Cobalt-precorrin 6 + S-Adenosyl-L-homocysteine (R07773, EC 2.1.1.195). Catalysed by cobalt-precorrin-5B (C1)-methyltransferase: IC807_05165.
Step 9: Cobalt-precorrin 6 => Cobalt-dihydro-precorrin 6. Cobalt-precorrin 6 + NADH + H+ <=> Cobalt-dihydro-precorrin 6 + NAD+ (R05812, EC 1.3.1.106). Catalysed by precorrin-6A/cobalt-precorrin-6A reductase: cobK (IC807_05175).
Step 10: Cobalt-dihydro-precorrin 6 => Cobalt-precorrin 7. Cobalt-dihydro-precorrin 6 + S-Adenosyl-L-methionine <=> Cobalt-precorrin 7 + S-Adenosyl-L-homocysteine + CO2 (R07774, EC 2.1.1.196). Catalysed by precorrin-6B C5,15-methyltransferase / cobalt-precorrin-6B C5,C15-methyltransferase: IC807_05160.
Step 11: Cobalt-precorrin 7 => Cobalt-precorrin 8. Cobalt-precorrin 7 + S-Adenosyl-L-methionine <=> Cobalt-precorrin 8 + S-Adenosyl-L-homocysteine (R07775, EC 2.1.1.289). Catalysed by precorrin-6B C5,15-methyltransferase / cobalt-precorrin-6B C5,C15-methyltransferase: IC807_05160.
Step 12: Cobalt-precorrin 8 <=> Cobyrinate (R05814, EC 5.4.99.60). Catalysed by precorrin-8X/cobalt-precorrin-8 methylmutase: IC807_05170.
Step 13: Cobyrinate => Cob(II)yrinate a,c diamide. Cobyrinate + 2 L-Glutamine + 2 ATP + 2 H2O <=> Cob(II)yrinate a,c diamide + 2 L-Glutamate + 2 ADP + 2 Orthophosphate (R05815, EC 6.3.5.11). Catalysed by cobyrinic acid a,c-diamide synthase: IC807_05140.

[Reaction sequence 16]
Step 1: L-Glutamate => L-Glutamyl-tRNA(Glu). tRNA(Glu) + L-Glutamate + ATP <=> L-Glutamyl-tRNA(Glu) + Diphosphate + AMP (R05578, EC 6.1.1.24). Catalysed by nondiscriminating glutamyl-tRNA synthetase: IC807_14015.
Step 2: L-Glutamyl-tRNA(Glu) => (S)-4-Amino-5-oxopentanoate. Reaction R04109 (IC807_09375), as in step 1 of reaction sequence 4.
Step 3: (S)-4-Amino-5-oxopentanoate => 5-Aminolevulinate. Reaction R02272 (hemL, IC807_16120), as in step 2 of reaction sequence 4.
Step 4: 5-Aminolevulinate => Porphobilinogen. Reaction R00036 (hemB), as in step 3 of reaction sequence 4.
Step 5: Porphobilinogen => Hydroxymethylbilane. Reaction R00084 (hemC), as in step 4 of reaction sequence 4.
Step 6: Hydroxymethylbilane => Uroporphyrinogen III. Reaction R03165 (IC807_05330, IC807_09360), as in step 5 of reaction sequence 4.
Step 7: Uroporphyrinogen III => Coproporphyrinogen III. Reaction R03197 (hemE), as in step 6 of reaction sequence 4.
Step 8: Coproporphyrinogen III => Protoporphyrinogen IX. Coproporphyrinogen III + 2 S-Adenosyl-L-methionine <=> Protoporphyrinogen IX + 2 CO2 + 2 L-Methionine + 2 5'-Deoxyadenosine (R06895, EC 1.3.98.3). Catalysed by oxygen-independent coproporphyrinogen III oxidase: IC807_08680, IC807_16760.
Step 9: Protoporphyrinogen IX => Protoporphyrin. Protoporphyrinogen IX + 3 Oxygen <=> Protoporphyrin + 3 Hydrogen peroxide (R03222, EC 1.3.3.4). Catalysed by protoporphyrinogen/coproporphyrinogen III oxidase: hemY.
Step 10: Protoporphyrin => Heme. Protoporphyrin + Fe2+ <=> Heme + 2 H+ (R00310, EC 4.98.1.1). Catalysed by protoporphyrin/coproporphyrin ferrochelatase: hemH.

[Reaction sequence 17 (genes listed for only part of it)]
Step 1: Malonyl-[acyl-carrier protein] => Malonyl-[acp] methyl ester. Reaction R09543. No gene is listed for this step.
Step 2: Malonyl-[acp] methyl ester => 3-Ketoglutaryl-[acp] methyl ester. Malonyl-[acp] methyl ester + Malonyl-[acyl-carrier protein] <=> 3-Ketoglutaryl-[acp] methyl ester + CO2 + Acyl-carrier protein (R10115, EC 2.3.1.179). Catalysed by 3-oxoacyl-[acyl-carrier-protein] synthase II: fabF (IC807_17650).
Step 3: 3-Ketoglutaryl-[acp] methyl ester => 3-Hydroxyglutaryl-[acp] methyl ester. 3-Ketoglutaryl-[acp] methyl ester + NADPH + H+ <=> 3-Hydroxyglutaryl-[acp] methyl ester + NADP+ (R10116, EC 1.1.1.100). Catalysed by 3-oxoacyl-[acyl-carrier protein] reductase: IC807_00800, fabG (IC807_01555), IC807_02050, IC807_04340, IC807_09980, IC807_10075.
Step 4: 3-Hydroxyglutaryl-[acp] methyl ester => Enoylglutaryl-[acp] methyl ester. 3-Hydroxyglutaryl-[acp] methyl ester <=> Enoylglutaryl-[acp] methyl ester + H2O (R10117, EC 4.2.1.59). Catalysed by 3-hydroxyacyl-[acyl-carrier-protein] dehydratase: fabZ (IC807_12690).
Step 5: Enoylglutaryl-[acp] methyl ester => Glutaryl-[acp] methyl ester. Enoylglutaryl-[acp] methyl ester + NADPH + H+ <=> Glutaryl-[acp] methyl ester + NADP+ (R10118, EC 1.3.1.10). Catalysed by enoyl-[acyl-carrier protein] reductase I: fabI (IC807_00075), fabI (IC807_17795).
Step 6: Glutaryl-[acp] methyl ester => 3-Ketopimeloyl-[acp] methyl ester. Glutaryl-[acp] methyl ester + Malonyl-[acyl-carrier protein] <=> 3-Ketopimeloyl-[acp] methyl ester + CO2 + Acyl-carrier protein (R10119, EC 2.3.1.179). Catalysed by 3-oxoacyl-[acyl-carrier-protein] synthase II: fabF.
Step 7: 3-Ketopimeloyl-[acp] methyl ester => 3-Hydroxypimeloyl-[acp] methyl ester. 3-Ketopimeloyl-[acp] methyl ester + NADPH + H+ <=> 3-Hydroxypimeloyl-[acp] methyl ester + NADP+ (R10120, EC 1.1.1.100). Catalysed by 3-oxoacyl-[acyl-carrier protein] reductase: IC807_00800, fabG, IC807_02050, IC807_04340, IC807_09980, IC807_10075.
Step 8: 3-Hydroxypimeloyl-[acp] methyl ester => Enoylpimeloyl-[acp] methyl ester. 3-Hydroxypimeloyl-[acp] methyl ester <=> Enoylpimeloyl-[acp] methyl ester + H2O (R10121, EC 4.2.1.59). Catalysed by 3-hydroxyacyl-[acyl-carrier-protein] dehydratase: fabZ.
Step 9: Enoylpimeloyl-[acp] methyl ester => Pimeloyl-[acyl-carrier protein] methyl ester. Enoylpimeloyl-[acp] methyl ester + NADPH + H+ <=> Pimeloyl-[acyl-carrier protein] methyl ester + NADP+ (R10122, EC 1.3.1.10). Catalysed by enoyl-[acyl-carrier protein] reductase I: fabI.
Step 10: Pimeloyl-[acyl-carrier protein] methyl ester => Pimeloyl-[acyl-carrier protein]. Reaction R09725. No gene is listed for this step.

[Reaction sequence 18 (genes listed for only part of it)]
Step 1: Sulfur-carrier protein => Adenylyl-[sulfur-carrier protein]. Sulfur-carrier protein + ATP <=> Adenylyl-[sulfur-carrier protein] + Diphosphate (R07459, EC 2.7.7.73). Catalysed by sulfur carrier protein ThiS adenylyltransferase: IC807_16685.
Step 2: Adenylyl-[sulfur-carrier protein] => Thiocarboxy-[sulfur-carrier protein]. [Enzyme]-S-sulfanylcysteine + Adenylyl-[sulfur-carrier protein] + Reduced acceptor <=> AMP + Thiocarboxy-[sulfur-carrier protein] + [Enzyme]-cysteine + Acceptor (R07461, EC 2.8.1.4). Catalysed by tRNA uracil 4-sulfurtransferase: thiI (IC807_10160).
Step 3: New starting compound: Glycine => Iminoglycine. Glycine + Oxygen <=> Iminoglycine + Hydrogen peroxide (R07463, EC 1.4.3.19). Catalysed by glycine oxidase: thiO (IC807_16670).
Step 4: 1-Deoxy-D-xylulose 5-phosphate + Iminoglycine + Thiocarboxy-[sulfur-carrier protein] => 2-[(2R,5Z)-2-Carboxy-4-methylthiazol-5(2H)-ylidene]ethyl phosphate. 1-Deoxy-D-xylulose 5-phosphate + Iminoglycine + Thiocarboxy-[sulfur-carrier protein] <=> 2-[(2R,5Z)-2-Carboxy-4-methylthiazol-5(2H)-ylidene]ethyl phosphate + Sulfur-carrier protein + 2 H2O (R10247, EC 2.8.1.10). Catalysed by thiazole synthase: IC807_16680.
Step 5: 2-[(2R,5Z)-2-Carboxy-4-methylthiazol-5(2H)-ylidene]ethyl phosphate <=> 2-(2-Carboxy-4-methylthiazol-5-yl)ethyl phosphate (R09977, EC 5.3.99.10). Catalysed by thiazole tautomerase (transcriptional regulator TenI): tenI (IC807_16665).
Step 6: New starting compound: Aminoimidazole ribotide => 4-Amino-2-methyl-5-(phosphooxymethyl)pyrimidine. Aminoimidazole ribotide + S-Adenosyl-L-methionine <=> 4-Amino-2-methyl-5-(phosphooxymethyl)pyrimidine + 5'-Deoxyadenosine + L-Methionine + Formate + CO (R03472, EC 4.1.99.17). Catalysed by phosphomethylpyrimidine synthase: thiC (IC807_15545).
Step 7: 4-Amino-2-methyl-5-(phosphooxymethyl)pyrimidine => 4-Amino-5-hydroxymethyl-2-methylpyrimidine diphosphate. ATP + 4-Amino-2-methyl-5-(phosphooxymethyl)pyrimidine <=> ADP + 4-Amino-5-hydroxymethyl-2-methylpyrimidine diphosphate (R04509, EC 2.7.4.7). Catalysed by hydroxymethylpyrimidine/phosphomethylpyrimidine kinase: thiD (IC807_03590).
Step 8: 4-Amino-5-hydroxymethyl-2-methylpyrimidine diphosphate + 2-(2-Carboxy-4-methylthiazol-5-yl)ethyl phosphate => Thiamin monophosphate. 4-Amino-5-hydroxymethyl-2-methylpyrimidine diphosphate + 2-(2-Carboxy-4-methylthiazol-5-yl)ethyl phosphate <=> Thiamin monophosphate + Diphosphate + CO2 (R10712, EC 2.5.1.3). Catalysed by thiamine-phosphate pyrophosphorylase: IC807_03595.
Step 9: Thiamin monophosphate => Thiamin diphosphate. Reaction R00617. No gene is listed for this step.

[Reaction sequence 19 (genes listed for only part of it)]
Step 1: Uroporphyrinogen III => Precorrin 2. Reaction R03194 (cobA), as in step 6 of reaction sequence 5.
Step 2: Precorrin 2 => Precorrin 3A. S-Adenosyl-L-methionine + Precorrin 2 <=> S-Adenosyl-L-homocysteine + Precorrin 3A + H+ (R03948, EC 2.1.1.130). Catalysed by precorrin-2/cobalt-factor-2 C20-methyltransferase: cobI.
Step 3: Precorrin 3A => Precorrin 3B. Reaction R05217. No gene is listed for this step.
Step 4: Precorrin 3B => Precorrin 4. Reaction R05180. No gene is listed for this step.
Step 5: Precorrin 4 => Precorrin 5. S-Adenosyl-L-methionine + Precorrin 4 <=> S-Adenosyl-L-homocysteine + Precorrin 5 (R05181, EC 2.1.1.133). Catalysed by precorrin-4/cobalt-precorrin-4 C11-methyltransferase: cobM.
Step 6: Precorrin 5 => Precorrin 6X. Reaction R05219. No gene is listed for this step.
Step 7: Precorrin 6X => Precorrin 6Y. Precorrin 6Y + NADP+ <=> Precorrin 6X + NADPH + H+ (R05150, EC 1.3.1.54). Catalysed by precorrin-6A/cobalt-precorrin-6A reductase: cobK.
Step 8: Precorrin 6Y => Precorrin 8X. 2 S-Adenosyl-L-methionine + Precorrin 6Y <=> 2 S-Adenosyl-L-homocysteine + Precorrin 8X + CO2 (R05149, EC 2.1.1.132). Catalysed by precorrin-6B C5,15-methyltransferase / cobalt-precorrin-6B C5,C15-methyltransferase: IC807_05160.
Step 9: Precorrin 8X <=> Hydrogenobyrinate (R05177, EC 5.4.99.61). Catalysed by precorrin-8X/cobalt-precorrin-8 methylmutase: IC807_05170.
Step 10: Hydrogenobyrinate => Hydrogenobyrinate a,c diamide. Hydrogenobyrinate + 2 L-Glutamine + 2 ATP + 2 H2O <=> Hydrogenobyrinate a,c diamide + 2 Orthophosphate + 2 L-Glutamate + 2 ADP (R05224, EC 6.3.5.9). Catalysed by cobyrinic acid a,c-diamide synthase: IC807_05140.
Step 11: Hydrogenobyrinate a,c diamide => Cob(II)yrinate a,c diamide. Reaction R05227. No gene is listed for this step.

[Reaction sequence 20]
Step 1: L-Glutamine => Carbamoyl phosphate. 2 ATP + L-Glutamine + HCO3- + H2O <=> 2 ADP + Orthophosphate + L-Glutamate + Carbamoyl phosphate (R00575, EC 6.3.5.5). Catalysed by carbamoyl-phosphate synthase large subunit: carB (IC807_01385), IC807_17610; carbamoyl-phosphate synthase small subunit: carA (IC807_01380), IC807_17605.
Step 2: Carbamoyl phosphate => N-Carbamoyl-L-aspartate. Carbamoyl phosphate + L-Aspartate <=> Orthophosphate + N-Carbamoyl-L-aspartate (R01397, EC 2.1.3.2). Catalysed by aspartate carbamoyltransferase catalytic subunit: IC807_01370.
Step 3: N-Carbamoyl-L-aspartate => (S)-Dihydroorotate. (S)-Dihydroorotate + H2O <=> N-Carbamoyl-L-aspartate (R01993, EC 3.5.2.3). Catalysed by dihydroorotase: IC807_01375.
Step 4: (S)-Dihydroorotate => Orotate. (S)-Dihydroorotate + NAD+ <=> Orotate + H+ + NADH (R01869, EC 1.3.1.14). Catalysed by dihydroorotate dehydrogenase electron transfer subunit: IC807_01390; dihydroorotate dehydrogenase (NAD+) catalytic subunit: IC807_01395.
Step 5: Orotate + 5-Phospho-alpha-D-ribose 1-diphosphate => Orotidine 5'-phosphate. Orotidine 5'-phosphate + Diphosphate <=> Orotate + 5-Phospho-alpha-D-ribose 1-diphosphate (R01870, EC 2.4.2.10). Catalysed by orotate phosphoribosyltransferase: IC807_01405.
Step 6: Orotidine 5'-phosphate => UMP. Orotidine 5'-phosphate <=> UMP + CO2 (R00965, EC 4.1.1.23). Catalysed by orotidine-5'-phosphate decarboxylase: pyrF (IC807_01400).

[Reaction sequence 21 (genes listed for only part of it)]
Step 1: Tetrahydrofolate => 5,10-Methylenetetrahydrofolate. 5,10-Methylenetetrahydrofolate + Glycine + H2O <=> Tetrahydrofolate + L-Serine (R00945, EC 2.1.2.1). Catalysed by glycine hydroxymethyltransferase: IC807_12875.
Step 2: 5,10-Methylenetetrahydrofolate <=> 5,10-Methenyltetrahydrofolate. 5,10-Methylenetetrahydrofolate + NADP+ <=> 5,10-Methenyltetrahydrofolate + NADPH (R01220, EC 1.5.1.5). Catalysed by methylenetetrahydrofolate dehydrogenase (NADP+) / methenyltetrahydrofolate cyclohydrolase: folD (IC807_08130).
Step 3: 5,10-Methenyltetrahydrofolate <=> 10-Formyltetrahydrofolate. 5,10-Methenyltetrahydrofolate + H2O <=> 10-Formyltetrahydrofolate + H+ (R01655, EC 3.5.4.9). Catalysed by methylenetetrahydrofolate dehydrogenase (NADP+) / methenyltetrahydrofolate cyclohydrolase: folD.
Step 4: 10-Formyltetrahydrofolate => Tetrahydrofolate. Reaction R00943. No gene is listed for this step.

[Further reactions]
2-Methoxy-6-all-trans-polyprenyl-1,4-benzoquinol => 5-Methoxy-2-methyl-3-(all-trans-polyprenyl)benzene-1,4-diol. S-Adenosyl-L-methionine + 2-Methoxy-6-all-trans-polyprenyl-1,4-benzoquinol <=> S-Adenosyl-L-homocysteine + 5-Methoxy-2-methyl-3-(all-trans-polyprenyl)benzene-1,4-diol (R09737, EC 2.1.1.201). Catalysed by demethylmenaquinone methyltransferase / 2-methoxy-6-polyprenyl-1,4-benzoquinol methylase: menG.
L-Formylkynurenine => L-Kynurenine. L-Formylkynurenine + H2O <=> Formate + L-Kynurenine (R01959, EC 3.5.1.9). Catalysed by arylformamidase: IC807_07780.
D-Fructose 6-phosphate => D-Mannose 6-phosphate. D-Mannose 6-phosphate <=> D-Fructose 6-phosphate (R00772, EC 5.3.1.8). Catalysed by mannose-6-phosphate isomerase: manA (IC807_13310).
D-Mannose 1-phosphate => GDP-mannose. GTP + D-Mannose 1-phosphate <=> Diphosphate + GDP-mannose (R00885, EC 2.7.7.13). Catalysed by mannose-1-phosphate guanylyltransferase: IC807_15495.
D-Glucose 1-phosphate => UDP-glucose. UTP + D-Glucose 1-phosphate <=> Diphosphate + UDP-glucose (R00289, EC 2.7.7.9). Catalysed by UTP--glucose-1-phosphate uridylyltransferase: galU (IC807_12395), galU (IC807_12640).
UDP-glucose => UDP-glucuronate. UDP-glucose + H2O + 2 NAD+ <=> UDP-glucuronate + 2 NADH + 2 H+ (R00286, EC 1.1.1.22). Catalysed by UDPglucose 6-dehydrogenase: IC807_00105, IC807_12315, IC807_12560.
2-Oxo-3-hydroxy-4-phosphobutanoate <=> O-Phospho-4-hydroxy-L-threonine. O-Phospho-4-hydroxy-L-threonine + 2-Oxoglutarate <=> 2-Oxo-3-hydroxy-4-phosphobutanoate + L-Glutamate (R05085, EC 2.6.1.52). Catalysed by phosphoserine aminotransferase: serC (IC807_16795).
Thiamin monophosphate => Thiamine. Thiamin monophosphate + H2O <=> Thiamine + Orthophosphate (R02135, EC 3.1.3.1). Catalysed by alkaline phosphatase: IC807_09725.
Thiamine => Thiamin diphosphate. ATP + Thiamine <=> AMP + Thiamin diphosphate (R00619, EC 2.7.6.2). Catalysed by thiamine pyrophosphokinase: IC807_01500.
(2R)-O-Phospho-3-sulfolactate => (2R)-3-Sulfolactate. (2R)-O-Phospho-3-sulfolactate + H2O <=> (2R)-3-Sulfolactate + Orthophosphate (R05789, EC 3.1.3.71). Catalysed by 2-phosphosulfolactate phosphatase: IC807_00835.
3-Aminopropanal => beta-Alanine. 3-Aminopropanal + NAD+ + H2O <=> beta-Alanine + NADH + H+ (R00904, EC 1.2.1.3). Catalysed by aldehyde dehydrogenase (NAD+): IC807_03410, IC807_06170.
8-Amino-7-(carboxyamino)nonanoate => Dethiobiotin. 8-Amino-7-(carboxyamino)nonanoate + ATP <=> Dethiobiotin + ADP + Orthophosphate (R12934, EC 6.3.3.3). Catalysed by dethiobiotin synthetase: bioD.
[Lipoyl-carrier protein E2]-N6-octanoyl-L-lysine => Enzyme N6-(dihydrolipoyl)lysine. [Lipoyl-carrier protein E2]-N6-octanoyl-L-lysine + [Fe-S] cluster scaffold protein carrying a [4Fe-4S]2+ cluster + 2 S-Adenosyl-L-methionine + 2 Reduced [2Fe-2S] ferredoxin + 8 H+ <=> Enzyme N6-(dihydrolipoyl)lysine + [Fe-S] cluster scaffold protein + 2 Hydrogen sulfide + 4 Fe2+ + 2 L-Methionine + 2 5'-Deoxyadenosine + 2 Oxidized [2Fe-2S] ferredoxin (R12423, EC 2.8.1.8). Catalysed by lipoyl synthase: lipA.
Fe-coproporphyrin III => Heme. Fe-coproporphyrin III + 2 S-Adenosyl-L-methionine <=> Heme + 2 CO2 + 2 5'-Deoxyadenosine + 2 L-Methionine (R12002, EC 1.3.98.6). Catalysed by AdoMet-dependent heme synthase: IC807_17480.
D-Ribose 5-phosphate + D-Glyceraldehyde 3-phosphate + L-Glutamine => Pyridoxal phosphate. D-Ribose 5-phosphate + D-Glyceraldehyde 3-phosphate + L-Glutamine <=> Pyridoxal phosphate + L-Glutamate + 3 H2O + Orthophosphate (R10089, EC 4.3.3.6). Catalysed by pyridoxal 5'-phosphate synthase pdxS subunit: pdxS (IC807_13560); pyridoxal 5'-phosphate synthase pdxT subunit: pdxT (IC807_13565).
4-Amino-4-deoxychorismate => 4-Aminobenzoate. 4-Amino-4-deoxychorismate <=> 4-Aminobenzoate + Pyruvate (R05553, EC 4.1.3.38). Catalysed by 4-amino-4-deoxychorismate lyase: pabC (IC807_13880).
Heme => Heme O. Heme + H2O + trans,trans-Farnesyl diphosphate <=> Heme O + Diphosphate (R07411, EC 2.5.1.141). Catalysed by heme o synthase: IC807_01070.
GTP => 7,8-Dihydroneopterin 3'-triphosphate. GTP + H2O <=> 7,8-Dihydroneopterin 3'-triphosphate + Formate (R00424, EC 3.5.4.16). Catalysed by GTP cyclohydrolase IA: folE.
7,8-Dihydroneopterin 3'-triphosphate => 6-Pyruvoyltetrahydropterin. 7,8-Dihydroneopterin 3'-triphosphate <=> 6-Pyruvoyltetrahydropterin + Triphosphate (R04286, EC 4.2.3.12). Catalysed by 6-pyruvoyltetrahydropterin/6-carboxytetrahydropterin synthase: queD (IC807_00685).
4-Methyl-5-(2-phosphooxyethyl)thiazole + 4-Amino-5-hydroxymethyl-2-methylpyrimidine diphosphate => Thiamin monophosphate. 4-Amino-5-hydroxymethyl-2-methylpyrimidine diphosphate + 4-Methyl-5-(2-phosphooxyethyl)thiazole <=> Diphosphate + Thiamin monophosphate (R03223, EC 2.5.1.3). Catalysed by thiamine-phosphate pyrophosphorylase: IC807_03595.
NAD+ => NADP+. ATP + NAD+ <=> ADP + NADP+ (R00104, EC 2.7.1.23). Catalysed by NAD+ kinase: IC807_10145, IC807_17775.
Dihydrofolate <=> Folate. Dihydrofolate + NAD+ <=> Folate + NADH + H+ (R02235, EC 1.5.1.3). Catalysed by dihydrofolate reductase: IC807_05035.
Folate => Tetrahydrofolate. Tetrahydrofolate + 2 NAD+ <=> Folate + 2 NADH + 2 H+ (R00937, EC 1.5.1.3). Catalysed by dihydrofolate reductase: IC807_05035.
Tetrahydrofolate <=> THF-L-glutamate. ATP + Tetrahydrofolate + L-Glutamate <=> ADP + Orthophosphate + THF-L-glutamate (R00942, EC 6.3.2.17). Catalysed by dihydrofolate synthase / folylpolyglutamate synthase: IC807_09325.
Folate => Tetrahydrofolate. Tetrahydrofolate + 2 NADP+ <=> Folate + 2 NADPH + 2 H+ (R00940, EC 1.5.1.3). Catalysed by dihydrofolate reductase: IC807_05035.
Dihydrofolate <=> Folate. Dihydrofolate + NADP+ <=> Folate + NADPH + H+ (R02236, EC 1.5.1.3). Catalysed by dihydrofolate reductase: IC807_05035.
UDP-glucuronate <=> UDP-D-galacturonate (R01385, EC 5.1.3.6). Catalysed by UDP-glucuronate 4-epimerase: IC807_09550.
Thiamine => 5-(2-Hydroxyethyl)-4-methylthiazole + 4-Amino-5-hydroxymethyl-2-methylpyrimidine. Thiamine + H2O <=> 4-Amino-5-hydroxymethyl-2-methylpyrimidine + 5-(2-Hydroxyethyl)-4-methylthiazole + H+ (R02133, EC 3.5.99.2). Catalysed by thiaminase (transcriptional activator TenA): tenA (IC807_16645).
4-Amino-5-hydroxymethyl-2-methylpyrimidine => 4-Amino-2-methyl-5-(phosphooxymethyl)pyrimidine. ATP + 4-Amino-5-hydroxymethyl-2-methylpyrimidine <=> ADP + 4-Amino-2-methyl-5-(phosphooxymethyl)pyrimidine (R03471, EC 2.7.1.49). Catalysed by hydroxymethylpyrimidine/phosphomethylpyrimidine kinase: thiD.
5-(2-Hydroxyethyl)-4-methylthiazole => 4-Methyl-5-(2-phosphooxyethyl)thiazole. ATP + 5-(2-Hydroxyethyl)-4-methylthiazole <=> ADP + 4-Methyl-5-(2-phosphooxyethyl)thiazole (R04448, EC 2.7.1.50). Catalysed by hydroxyethylthiazole kinase: thiM (IC807_03585).
Enzyme N6-(dihydrolipoyl)lysine <=> Enzyme N6-(lipoyl)lysine. Enzyme N6-(dihydrolipoyl)lysine + NAD+ <=> Enzyme N6-(lipoyl)lysine + NADH + H+ (R07618, EC 1.8.1.4). Catalysed by dihydrolipoyl dehydrogenase: lpdA (IC807_00965), lpdA (IC807_02760), lpdA (IC807_08045).
Pyridoxal <=> Pyridoxal phosphate. ATP + Pyridoxal <=> ADP + Pyridoxal phosphate (R00174, EC 2.7.1.35). Catalysed by pyridoxine kinase: pdxK (IC807_13240).
L-Methionine => S-Adenosyl-L-methionine. Orthophosphate + Diphosphate + S-Adenosyl-L-methionine <=> ATP + L-Methionine + H2O (R00177, EC 2.5.1.6). Catalysed by S-adenosylmethionine synthetase: IC807_10405.
Nicotinate => Nicotinate D-ribonucleotide. Nicotinate D-ribonucleotide + Diphosphate + ADP + Orthophosphate <=> Nicotinate + 5-Phospho-alpha-D-ribose 1-diphosphate + ATP + H2O + H+ (R01724, EC 6.3.4.21). Catalysed by nicotinate phosphoribosyltransferase: IC807_05260.
Cob(I)alamin => Cobamide coenzyme. ATP + Cob(I)alamin <=> Triphosphate + Cobamide coenzyme (R01492, EC 2.5.1.17). Catalysed by cob(I)alamin adenosyltransferase: IC807_07430; cob(I)alamin adenosyltransferase: cobO.
Pyridoxine <=> Pyridoxine phosphate. ATP + Pyridoxine <=> ADP + Pyridoxine phosphate (R01909, EC 2.7.1.35). Catalysed by pyridoxine kinase: pdxK.
L-Cysteine => [Enzyme]-S-sulfanylcysteine. [Enzyme]-cysteine + L-Cysteine <=> [Enzyme]-S-sulfanylcysteine + L-Alanine (R07460, EC 2.8.1.7). Catalysed by cysteine desulfurase: IC807_08960, IC807_09150, IC807_10165.
7,8-Dihydrobiopterin => Tetrahydrobiopterin. Tetrahydrobiopterin + NADP+ <=> 7,8-Dihydrobiopterin + NADPH + H+ (R11765, EC 1.5.1.3). Catalysed by dihydrofolate reductase: IC807_05035.
THF-polyglutamate <=> THF-polyglutamate. ATP + THF-polyglutamate(n) + L-Glutamate <=> ADP + Orthophosphate + THF-polyglutamate(n+1) (R04241, EC 6.3.2.17). Catalysed by dihydrofolate synthase / folylpolyglutamate synthase: IC807_09325.

The pathway described above: Biosynthesis of cofactors - Geobacillus zalihae
KEGG pathway gza01240

[Modules complete in this genome]
Riboflavin biosynthesis, plants and bacteria, GTP => riboflavin/FMN/FAD (M00125)
Tetrahydrofolate biosynthesis, GTP => THF (M00126)
Adenine ribonucleotide biosynthesis, IMP => ADP,ATP (M00049)
Pyrimidine ribonucleotide biosynthesis, UMP => UDP/UTP,CDP/CTP (M00052)
NAD biosynthesis, aspartate => quinolinate => NAD (M00115)
Menaquinone biosynthesis, chorismate (+ polyprenyl-PP) => menaquinol (M00116)
Pantothenate biosynthesis, valine/L-aspartate => pantothenate (M00119)
Coenzyme A biosynthesis, pantothenate => CoA (M00120)
Cobalamin biosynthesis, cobyrinate a,c-diamide => cobalamin (M00122)
Biotin biosynthesis, pimeloyl-ACP/CoA => biotin (M00123)
Siroheme biosynthesis, glutamyl-tRNA => siroheme (M00846)
Lipoic acid biosynthesis, animals and bacteria, octanoyl-ACP => dihydrolipoyl-H => dihydrolipoyl-E2 (M00883)
Molybdenum cofactor biosynthesis, GTP => molybdenum cofactor (M00880)
Heme biosynthesis, bacteria, glutamyl-tRNA => coproporphyrin III => heme (M00926)
Pyridoxal phosphate biosynthesis, R5P + glyceraldehyde-3P + glutamine => pyridoxal-P (M00916)
